iJL208 with inactive CHTNDAe (jclachance/iJL208): Pyruvate Metabolism
Organism: an organism or community that the file does not name
3 reactions and 3 genes.

- Acetate + ATP ⇌ Acetyl phosphate + ADP in the cytosol. acetate kinase (EC 2.7.2.1, 2.7.2.15), encoded by ackA [Mfl044].
- Acetyl-CoA + Phosphate ⇌ Acetyl phosphate + CoA in the cytosol. phosphotransacetylase (EC 2.3.1.8), encoded by Mfl043.
- L-Lactate + NAD+ ⇌ H+ + NADH + Pyruvate in the cytosol. L-lactate dehydrogenase (EC 1.1.1.27), encoded by ldh [Mfl596].

Genes: ackA, ldh, Mfl043